L-isoleucine degradation II in an organism or community that the file does not name
Subsystem of Mada85 (Talon-Jost/SynCom), a genome-scale metabolic model of an organism or community that the file does not name. It holds 21 reactions and 5 genes.

reaction | equation | compartment | EC | gene rule | PMID
Ethanol:NAD+ oxidoreductase | NAD + Ethanol ⇌ H+ + NADH + Acetaldehyde | cytosol | 1.1.1.1 | gnl_DSMZ_unitig_0_quiver_consensus_2972140_2971001 | -
Glycerol:NAD+ oxidoreductase | NAD + Glycerol ⇌ H+ + NADH + D-Glyceraldehyde | cytosol | 1.1.1.21, 1.1.1.139 | gnl_DSMZ_unitig_0_quiver_consensus_2972140_2971001 or gnl_DSMZ_unitig_0_quiver_consensus_3103275_3102448 or gnl_DSMZ_unitig_0_quiver_consensus_3231170_3232030 | -
L-Leucine:2-oxoglutarate aminotransferase | 2-Oxoglutarate + L-Leucine ⇌ L-Glutamate + 4MOP | cytosol | 2.6.1.42 | gnl_DSMZ_unitig_0_quiver_consensus_943198_944280 | -
L-Valine:2-oxoglutarate aminotransferase | 2-Oxoglutarate + L-Valine ⇌ L-Glutamate + 3-Methyl-2-oxobutanoate | cytosol | 2.6.1.42 | gnl_DSMZ_unitig_0_quiver_consensus_943198_944280 | -
L-Isoleucine:2-oxoglutarate aminotransferase | 2-Oxoglutarate + L-Isoleucine ⇌ L-Glutamate + 3MOP | cytosol | 2.6.1.42 | gnl_DSMZ_unitig_0_quiver_consensus_943198_944280 | -
(3S)-3-Methyl-2-oxopentanoate carboxy-lyase | H+ + 3MOP → CO2 + 2-Methylbutanal | cytosol | 4.1.1.72 | - | -
Retinol:NAD+ oxidoreductase | NAD + Retinol ⇌ H+ + NADH + Retinal | cytosol | 1.1.1.1 | gnl_DSMZ_unitig_0_quiver_consensus_2972140_2971001 | -
Propane-1,3-diol:NAD+ 1-oxidoreductase | H+ + NADH + Propanal ⇌ NAD + Optal | cytosol | 1.1.1.202 | gnl_DSMZ_unitig_0_quiver_consensus_2963913_2965154 or gnl_DSMZ_unitig_0_quiver_consensus_2972140_2971001 | -
Phenylethylalcohol:NAD+ oxidoreductase | NAD + 2-phenylethanol ⇌ H+ + NADH + alpha-Tolualdehyde | cytosol | 1.1.1.1 | gnl_DSMZ_unitig_0_quiver_consensus_2972140_2971001 | -
4-Hydroxyphenylethanol:NAD+ oxidoreductase | NAD + Tyrosol ⇌ H+ + NADH + 4-Hydroxyphenylacetaldehyde | cytosol | 1.1.1.1 | gnl_DSMZ_unitig_0_quiver_consensus_2972140_2971001 | -
rxn03282 | NAD + 5beta-Cholestane-3alpha,7alpha,26-triol ⇌ H+ + NADH + 3alpha,7alpha-Dihydroxy-5beta-cholestan-26-al | cytosol | 1.1.1.1 | gnl_DSMZ_unitig_0_quiver_consensus_2972140_2971001 | -
3,4-Dihydroxyphenylethyleneglycol:NAD+ oxidoreductase | NAD + 3,4-Dihydroxyphenylethyleneglycol ⇌ H+ + NADH + 3,4-Dihydroxymandelaldehyde | cytosol | 1.1.1.1 | gnl_DSMZ_unitig_0_quiver_consensus_2972140_2971001 | -
3-Methylbutanol:NAD(P) oxidoreductase | NAD + Isoamyl alcohol ⇌ H+ + NADH + 3-Methylbutanal | cytosol | 1.1.1.1 | gnl_DSMZ_unitig_0_quiver_consensus_2972140_2971001 | -
1-hydroxymethylnaphthalene:NAD+ oxidoreductase | NAD + 1-Naphthalenemethanol ⇌ H+ + NADH + 1-Naphthaldehyde | cytosol | 1.1.1.1 | gnl_DSMZ_unitig_0_quiver_consensus_2972140_2971001 | -
(2-naphthyl)methanol:NAD+ oxidoreductase | NAD + (2-Naphthyl)methanol ⇌ H+ + NADH + 2-Naphthaldehyde | cytosol | 1.1.1.1 | gnl_DSMZ_unitig_0_quiver_consensus_2972140_2971001 | -
Trichloroethanol:NAD+ oxidoreductase | H+ + NADH + Chloral hydrate → H2O + NAD + Trichloroethanol | cytosol | 1.1.1.1 | gnl_DSMZ_unitig_0_quiver_consensus_2972140_2971001 | -
alcophosphamide:NAD+ oxidoreductase | H+ + NADH + Aldophosphamide ⇌ NAD + Alcophosphamide | cytosol | 1.1.1.1 | gnl_DSMZ_unitig_0_quiver_consensus_2972140_2971001 | -
2-phenyl-1,3-propanediol monocarbamate:NAD+ oxidoreductase | NAD + 2-Phenyl-1,3-propanediol monocarbamate ⇌ H+ + NADH + 3-Carbamoyl-2-phenylpropionaldehyde | cytosol | 1.1.1.1 | gnl_DSMZ_unitig_0_quiver_consensus_2972140_2971001 | -
4-hydroxy-5-phenyltetrahydro-1,3-oxazin-2-one:NAD+ oxidoreductase | NAD + 4-Hydroxy-5-phenyltetrahydro-1,3-oxazin-2-one ⇌ H+ + NADH + 5-Phenyl-1,3-oxazinane-2,4-dione | cytosol | 1.1.1.1 | gnl_DSMZ_unitig_0_quiver_consensus_2972140_2971001 | -
trans-3-Chloro-2-propene-1-ol:NAD+ oxidoreductase | NAD + trans-3-Chloro-2-propene-1-ol ⇌ H+ + NADH + 3-Chloroallyl aldehyde | cytosol | 1.1.1.1 | gnl_DSMZ_unitig_0_quiver_consensus_2972140_2971001 | -
cis-3-Chloro-2-propene-1-ol:NAD+ oxidoreductase | NAD + cis-3-Chloro-2-propene-1-ol ⇌ H+ + NADH + cis-3-Chloroallyl aldehyde | cytosol | 1.1.1.1 | gnl_DSMZ_unitig_0_quiver_consensus_2972140_2971001 | -

Genes: gnl_DSMZ_unitig_0_quiver_consensus_2972140_2971001, gnl_DSMZ_unitig_0_quiver_consensus_3103275_3102448, gnl_DSMZ_unitig_0_quiver_consensus_3231170_3232030, gnl_DSMZ_unitig_0_quiver_consensus_943198_944280, gnl_DSMZ_unitig_0_quiver_consensus_2963913_2965154